One subsystem of KBase model GCF_001421015.2, a genome-scale metabolic model of Paenibacillus bovis: 3 reactions and 2 genes.
The model file names no subsystems; reactions are grouped by the subsystem or pathway that their identifiers have in BiGG, VMH, KEGG or MetaCyc, so a group may be only a fragment of its pathway.

reaction | equation | compartment | EC | gene rule | PMID
alanine racemase | L-Alanine <-> D-Alanine | cytosol | 5.1.1.1 | AR543_RS08480 | -
D-Alanine:2-oxoglutarate aminotransferase | 2-Oxoglutarate + D-Alanine <-> Pyruvate + D-Glutamate | cytosol | 2.6.1.21 | AR543_RS15970 | -
D-AlanineD-Alanine ligase (ADP-forming) | ATP + 2 D-Alanine -> ADP + Phosphate + H+ + Ala-Ala | cytosol | 6.3.2.4 | - | -

Subsystem: D-Alanine metabolism